Valine, leucine and isoleucine degradation in an organism or community that the file does not name
Subsystem of SRR9221952.asm1 (Gibbons-Lab/2021_microbiome_course_data), a genome-scale metabolic model of an organism or community that the file does not name. It holds 4 reactions and 1 gene.
The model file names no subsystems; reactions are grouped by the subsystem or pathway that their identifiers have in BiGG, VMH, KEGG or MetaCyc, so a group may be only a fragment of its pathway.

1. 3-hydroxyacyl-CoA dehydratase (3-hydroxyisobutyryl-CoA) (mitochondria) (ECOAH12), EC 4.2.1.17
   2-Methylprop-2-enoyl-CoA + H2O -> (S)-3-Hydroxyisobutyryl-CoA  (cytosol)

2. 2-oxoisovalerate dehydrogenase (acylating; 4-methyl-2-oxopentaoate) (OIVD1r), EC 1.2.1.25
   4-Methyl-2-oxopentanoate + CoA + NAD+ <-> CO2 + Isovaleryl-CoA + NADH  (cytosol)
   Genes: k141_1368_174

3. 2-oxoisovalerate dehydrogenase (acylating; 3-methyl-2-oxobutanoate) (OIVD2), EC 1.2.1.25
   3-Methyl-2-oxobutanoate + CoA + NAD+ -> CO2 + Isobutyryl-CoA + NADH  (cytosol)
   Genes: k141_1368_174

4. 2-oxoisovalerate dehydrogenase (acylating; 3-methyl-2-oxopentanoate) (OIVD3), EC 1.2.1.25
   (S)-3-Methyl-2-oxopentanoate + CoA + NAD+ -> 2-Methylbutanoyl-CoA + CO2 + NADH  (cytosol)
   Genes: k141_1368_174